Alternate Carbon Metabolism in Clostridium saccharoperbutylacetonicum N1 4 HMT
Subsystem of EMBL GEMs Clostridium saccharoperbutylacetonicum N1 4 HMT, a genome-scale metabolic model of Clostridium saccharoperbutylacetonicum N1 4 HMT. It holds 89 reactions and 108 genes.
The model file names no subsystems; reactions are grouped by the subsystem or pathway that their identifiers have in BiGG, VMH, KEGG or MetaCyc, so a group may be only a fragment of its pathway.

reaction | equation | compartment | EC | gene rule | PMID
12PPDt: S-Propane-1,2-diol facilitated transport | (S)-Propane-1,2-diol [extracellular space] ⇌ (S)-Propane-1,2-diol [cytosol] | several | - | - | -
LCARS: Lacaldehyde reductase (S-propane-1,2-diol forming) | H+ + L-Lactaldehyde + NADH ⇌ (S)-Propane-1,2-diol + NAD+ | cytosol | 1.1.1.77 | WP_015393888.1 or WP_015394203.1 | -
5DGLCNR: 5-dehydro-D-gluconate reductase | 5-Dehydro-D-gluconate + H+ + NADPH ⇌ D-Gluconate + NADP+ | cytosol | 1.1.1.69 | WP_015390785.1 | -
AAMYLpp: Alpha-amylase (periplasm) | 1,4-alpha-D-glucan → Maltohexaose | periplasm | - | WP_015393352.1 | -
AB6PGH: Arbutin 6-phosphate glucohydrolase | Arbutin 6-phosphate + H2O → D-Glucose 6-phosphate + Hydroquinone | cytosol | 3.2.1.86 | WP_015391547.1 or WP_015395426.1 | -
PGMT: Phosphoglucomutase | D-Glucose 1-phosphate ⇌ D-Glucose 6-phosphate | cytosol | 5.4.2.5 | WP_015392248.1 or WP_015395168.1 | -
ACACCT: Acetyl-CoA:acetoacetyl-CoA transferase | Acetoacetate + Acetyl-CoA → Acetoacetyl-CoA + Acetate | cytosol | 2.8.3.8 | WP_015392347.1 and WP_015392348.1 | -
ALCD1: Alcohol dehydrogenase (methanol) | Methanol + NAD+ ⇌ Formaldehyde + H+ + NADH | cytosol | 1.1.1.244 | WP_015394823.1 | -
ALCD19: Alcohol dehydrogenase (glycerol) | D-Glyceraldehyde + H+ + NADH ⇌ Glycerol + NAD+ | cytosol | 1.1.1.72 | WP_015394823.1 | -
GLYCDx: Glycerol dehydrogenase | Glycerol + NAD+ → Dihydroxyacetone + H+ + NADH | cytosol | 1.1.1.6 | WP_015391513.1 | -
GLYK: Glycerol kinase | ATP + Glycerol → ADP + Glycerol 3-phosphate + H+ | cytosol | 2.7.1.30 | WP_015390910.1 or WP_015394894.1 | -
G3PD2: Glycerol-3-phosphate dehydrogenase (NADP) | Glycerol 3-phosphate + NADP+ ⇌ Dihydroxyacetone phosphate + H+ + NADPH | cytosol | 1.1.1.94 | WP_015391370.1 | -
RMPA: Rhamnulose-1-phosphate aldolase | L-Rhamnulose 1-phosphate ⇌ Dihydroxyacetone phosphate + L-Lactaldehyde | cytosol | 4.1.2.19 | WP_015393889.1 | -
TGBPA: Tagatose-bisphosphate aldolase | D-Tagatose 1,6-biphosphate ⇌ Dihydroxyacetone phosphate + Glyceraldehyde 3-phosphate | cytosol | 4.1.2.40 | WP_015394065.1 and WP_015394612.1 | -
G3PT: Glycerol-3-phosphatase | Glycerol 3-phosphate + H2O → Glycerol + Phosphate | cytosol | 3.1.3.21 | WP_015393298.1 or WP_015394555.1 | -
ALCD4: Alcohol dehydrogenase (butanol) | NAD+ + Butanol ⇌ Butanal + H+ + NADH | cytosol | 1.1.1, 1.1.1.- | WP_015393793.1 or WP_015394823.1 | -
ALLTAMH: Allantoate amidohydrolase | Allantoate + 2 H+ + 2 H2O → CO2 + 2 Ammonium + (-)-Ureidoglycolate | cytosol | 3.5.3.9 | - | -
ALTRH: Altronate hydrolase | D-Altronate → 2-Dehydro-3-deoxy-D-gluconate + H2O | cytosol | 4.2.1.7 | WP_015393420.1 | -
DDGLK: 2-dehydro-3-deoxygluconokinase | 2-Dehydro-3-deoxy-D-gluconate + ATP → 2-Dehydro-3-deoxy-D-gluconate 6-phosphate + ADP + H+ | cytosol | 2.7.1.45 | WP_015390782.1 or WP_015392953.1 | -
AMANK: N-acetyl-D-mannosamine kinase | N-Acetyl-D-mannosamine + ATP → N-Acetyl-D-mannosamine 6-phosphate + ADP + H+ | cytosol | 2.7.1.60 | WP_015394468.1 | -
AMANAPEr: N-acetylmannosamine 6-phosphate epimerase | N-Acetyl-D-mannosamine 6-phosphate ⇌ N-Acetyl-D-glucosamine 6-phosphate | cytosol | 5.1.3.9 | - | -
AGDC: N-acetylglucosamine-6-phosphate deacetylase | N-Acetyl-D-glucosamine 6-phosphate + H2O → Acetate + D-Glucosamine 6-phosphate | cytosol | 3.5.1.25 | WP_015395318.1 | -
G6PDA: Glucosamine-6-phosphate deaminase | D-Glucosamine 6-phosphate + H2O → D-Fructose 6-phosphate + Ammonium | cytosol | 3.5.99.6 | WP_015394882.1 | -
F6PP: D-fructose 6-phosphate phosphatase | D-Fructose 6-phosphate + H2O → D-Fructose + Phosphate | cytosol | - | WP_015393298.1 or WP_015394555.1 | -
HEX7: Hexokinase (D-fructose:ATP) | ATP + D-Fructose → ADP + D-Fructose 6-phosphate + H+ | cytosol | 2.7.1.4 | WP_015395691.1 | -
M1PD: Mannitol-1-phosphate 5-dehydrogenase | D-Mannitol 1-phosphate + NAD+ ⇌ D-Fructose 6-phosphate + H+ + NADH | cytosol | 1.1.1.17 | WP_015392238.1 | -
MAN6PI: Mannose-6-phosphate isomerase | D-Mannose 6-phosphate ⇌ D-Fructose 6-phosphate | cytosol | 5.3.1.8 | WP_015391183.1 or WP_015394610.1 or WP_015395402.1 | -
XYLI2: Xylose isomerase | D-Glucose ⇌ D-Fructose | cytosol | 5.3.1.5 | WP_015392438.1 | -
ARABDI: L-fucose isomerase | D Arabinose ⇌ D-Ribulose | cytosol | 5.3.1.3 | WP_015393307.1 | -
ARAI: L-arabinose isomerase | L-Arabinose ⇌ L-Ribulose | cytosol | 5.3.1.4 | WP_015394756.1 | -
RBK_L1: L-ribulokinase (L-ribulose) | ATP + L-Ribulose → ADP + H+ + L-Ribulose 5-phosphate | cytosol | 2.7.1.16 | WP_015394752.1 or WP_015394821.1 | -
RBP4E: L-ribulose-phosphate 4-epimerase | L-Ribulose 5-phosphate ⇌ D-Xylulose 5-phosphate | cytosol | 5.1.3.4 | WP_015394412.1 or WP_015394824.1 or WP_017810390.1 | -
ASCBPL: L-ascorbate 6-phosphate lactonase | L-ascorbate-6-phosphate + H2O → 3-keto-L-gulonate-6-phosphate + H+ | cytosol | 3.1.1.- | WP_015394417.1 | -
KG6PDC: 3-keto-L-gulonate 6-phosphate decarboxylase | 3-keto-L-gulonate-6-phosphate + H+ → CO2 + L-Xylulose 5-phosphate | cytosol | 4.1.1.85 | - | -
X5PL3E: L-xylulose 5-phosphate 3-epimerase | L-Xylulose 5-phosphate → L-Ribulose 5-phosphate | cytosol | 5.1.3.22 | WP_015394411.1 or WP_017810390.1 | -
BGLA1: 6-phospho-beta-glucosidase | H2O + 6pgg c → D-Glucose 6-phosphate + D-Glucose | cytosol | - | WP_015391547.1 or WP_015395426.1 | -
BUTCT: Acetyl-CoA:butyrate-CoA transferase | Acetyl-CoA + Butyrate (n-C4:0) → Acetate + Butanoyl-CoA | cytosol | 2.8.3.8 | WP_015392347.1 and WP_015392348.1 | -
CDGUNPD: 3,5-cyclic-nucleotide phosphodiesterase | H2O + Cyclic diguanosine monophosphate → H+ + 5-Phosphoguanylyl(3->5)guanosine | cytosol | - | WP_015391566.1 or WP_015391619.1 or WP_015391721.1 or WP_015391748.1 or WP_015392344.1 or WP_015392502.1 or WP_015392610.1 or WP_015392938.1 or WP_015393267.1 or WP_015393948.1 or WP_015395138.1 or WP_015395200.1 or WP_015395670.1 or WP_026106446.1 | -
DRBK: Deoxyribokinase | ATP + Deoxyribose → 2-Deoxy-D-ribose 5-phosphate + ADP + H+ | cytosol | 2.7.1.15 | WP_015394041.1 | -
DRPA: Deoxyribose-phosphate aldolase | 2-Deoxy-D-ribose 5-phosphate → Acetaldehyde + Glyceraldehyde 3-phosphate | cytosol | 4.1.2.4 | WP_015391740.1 | -
ALDD2x: Aldehyde dehydrogenase (acetaldehyde, NAD) | Acetaldehyde + H2O + NAD+ → Acetate + 2 H+ + NADH | cytosol | 1.2.1.5 | WP_015393306.1 | -
PPM2: Phosphopentomutase 2 (deoxyribose) | 2-Deoxy-D-ribose 1-phosphate ⇌ 2-Deoxy-D-ribose 5-phosphate | cytosol | 5.4.2.7 | WP_015394743.1 | -
FFSD: Beta-fructofuranosidase | H2O + Sucrose 6-phosphate → D-Fructose + D-Glucose 6-phosphate | cytosol | 3.2.1.26 | WP_015395692.1 | -
FRUK: Fructose-1-phosphate kinase | ATP + D-Fructose 1-phosphate → ADP + D-Fructose 1,6-bisphosphate + H+ | cytosol | 2.7.1.56 | WP_015393415.1 | -
GALS3: A-galactosidase (melibiose) | H2O + Melibiose → D-Galactose + D-Glucose | cytosol | 3.2.1.22 | WP_015390918.1 or WP_015394944.1 or WP_015395228.1 | -
GALKr: Galactokinase | ATP + D-Galactose ⇌ ADP + Alpha-D-Galactose 1-phosphate + H+ | cytosol | 2.7.1.6 | WP_015394718.1 | -
UGLT: UDPglucose--hexose-1-phosphate uridylyltransferase | Alpha-D-Galactose 1-phosphate + UDPglucose ⇌ D-Glucose 1-phosphate + UDPgalactose | cytosol | 2.7.7.12 | WP_015391752.1 | -
MLTP1: Maltodextrin phosphorylase (maltopentaose) | Maltopentaose + Phosphate ⇌ D-Glucose 1-phosphate + Maltotetraose | cytosol | 2.4.1.1 | WP_015390469.1 | -
MLTP2: Maltodextrin phosphorylase (maltohexaose) | Maltohexaose + Phosphate ⇌ D-Glucose 1-phosphate + Maltopentaose | cytosol | 2.4.1.1 | WP_015390469.1 | -
MLTP3: Maltodextrin phosphorylase (maltoheptaose) | Maltoheptaose + Phosphate ⇌ D-Glucose 1-phosphate + Maltohexaose | cytosol | 2.4.1.1 | WP_015390469.1 | -
AMALT4: Amylomaltase (maltohexaose) | Maltose + Maltohexaose → D-Glucose + Maltoheptaose | cytosol | 2.4.1.25 | WP_015390430.1 | -
MLTG5: Maltodextrin glucosidase (maltoheptaose) | H2O + Maltoheptaose → D-Glucose + Maltohexaose | cytosol | 3.2.1.20 | WP_015391840.1 or WP_015394944.1 or WP_015395228.1 | -
MLTG4: Maltodextrin glucosidase (maltohexaose) | H2O + Maltohexaose → D-Glucose + Maltopentaose | cytosol | 3.2.1.20 | WP_015391840.1 or WP_015394944.1 or WP_015395228.1 | -
AMALT3: Amylomaltase (maltopentaose) | Maltose + Maltopentaose → D-Glucose + Maltohexaose | cytosol | 2.4.1.25 | WP_015390430.1 | -
MLTG3: Maltodextrin glucosidase (maltopentaose) | H2O + Maltopentaose → D-Glucose + Maltotetraose | cytosol | 3.2.1.74 | WP_015391840.1 or WP_015394944.1 or WP_015395228.1 | -
AMALT2: Amylomaltase (maltotetraose) | Maltose + Maltotetraose → D-Glucose + Maltopentaose | cytosol | 2.4.1.25 | WP_015390430.1 | -
MLTG2: Maltodextrin glucosidase (maltotetraose) | H2O + Maltotetraose → D-Glucose + Maltotriose | cytosol | - | WP_015391840.1 or WP_015394944.1 or WP_015395228.1 or WP_015395231.1 | -
AMALT1: Amylomaltase (maltotriose) | Maltose + Maltotriose → D-Glucose + Maltotetraose | cytosol | 2.4.1.25 | WP_015390430.1 | -
MLTG1: Maltodextrin glucosidase (maltotriose) | H2O + Maltotriose → D-Glucose + Maltose | cytosol | 3.2.1.20 | WP_015391840.1 or WP_015394944.1 or WP_015395228.1 or WP_015395231.1 | -
UDPG4E: UDPglucose 4-epimerase | UDPglucose ⇌ UDPgalactose | cytosol | 5.1.3.2 | WP_015392063.1 or WP_015394087.1 or WP_015394719.1 or WP_015395403.1 or WP_015395407.1 or WP_015395462.1 | -
GUI1: Glucuronate isomerase (D-glucuronate) | D-Glucuronate ⇌ D-Fructuronate | cytosol | 5.3.1.12 | WP_015391867.1 or WP_015395004.1 | -
MANAO: Mannonate oxidoreductase | D-Mannonate + NAD+ ⇌ D-Fructuronate + H+ + NADH | cytosol | 1.1.1.57 | WP_015394949.1 | -
GUI2: Glucuronate isomerase (D-galacturonate) | D-Galacturonate ⇌ D-Tagaturonate | cytosol | 5.3.1.12 | WP_015391867.1 or WP_015395004.1 | -
TAGURr: Tagaturonate reductase | D-Altronate + NAD+ ⇌ H+ + NADH + D-Tagaturonate | cytosol | 1.1.1.58 | WP_015393421.1 | -
HPYRRx: Hydroxypyruvate reductase (NADH) | H+ + Hydroxypyruvate + NADH → (R)-Glycerate + NAD+ | cytosol | 1.1.1.81 | WP_015395054.1 or WP_015395059.1 | -
HXCT: Acetyl-CoA:hexanoate-CoA transferase | Acetyl-CoA + Hexanoate (n-C6:0) → Acetate + Hexanoyl-CoA (n-C6:0CoA) | cytosol | 2.8.3.8 | WP_015392347.1 and WP_015392348.1 | -
INOSR: Ketoinositol reductase | Myo-Inositol + NADP+ ⇌ H+ + NADPH + 2-Inosose | cytosol | - | WP_015394370.1 or WP_015395399.1 | -
LACZ: B-galactosidase | H2O + Lactose → D-Galactose + D-Glucose | cytosol | 3.2.1.23 | WP_015390925.1 or WP_015390931.1 or WP_015394375.1 | -
LACZpp: B-galactosidase | H2O + Lactose → D-Galactose + D-Glucose | periplasm | 3.2.1.23 | WP_015394375.1 or WP_015395423.1 | -
MNNH: D-mannonate hydrolyase | D-Mannonate → 2-Dehydro-3-deoxy-D-gluconate + H2O | cytosol | 4.2.1.8 | WP_015395006.1 | -
OBTFL: 2-Oxobutanoate formate lyase | 2-Oxobutanoate + CoA → Formate + Propanoyl-CoA | cytosol | 2.3.1.54 | (WP_015392585.1 and WP_015392586.1) or (WP_015394801.1 and WP_015394803.1) | -
PTA2: Phosphate acetyltransferase | Phosphate + Propanoyl-CoA → CoA + Propanoyl phosphate | cytosol | 2.3.1.8 | WP_015391397.1 | -
PPAKr: Propionate kinase | ADP + Propanoyl phosphate ⇌ ATP + Propionate (n-C3:0) | cytosol | 2.7.2.15 | WP_015393084.1 | -
ACCOAL: Acetate-CoA ligase (ADP-forming) | ATP + CoA + Propionate (n-C3:0) → ADP + Phosphate + Propanoyl-CoA | cytosol | 6.2.1.13 | - | -
PACCOAL: Phenylacetate-CoA ligase | ATP + CoA + Phenylacetic acid → AMP + Phenylacetyl-CoA + Diphosphate | cytosol | 6.2.1.30 | WP_015390809.1 | -
PFK_2: Phosphofructokinase | ATP + D-Tagatose 6-phosphate → ADP + H+ + D-Tagatose 1,6-biphosphate | cytosol | 2.7.1.56 | WP_015395558.1 or (WP_015394065.1 and WP_015394612.1) | -
PGLYCP: Phosphoglycolate phosphatase | 2-Phosphoglycolate + H2O → Glycolate + Phosphate | cytosol | 3.1.3.18 | WP_015392616.1 or WP_015394601.1 or WP_015395206.1 | -
PMANM: Phosphomannomutase | D-Mannose 1-phosphate ⇌ D-Mannose 6-phosphate | cytosol | 5.4.2.8 | WP_015391169.1 or WP_015394630.1 | -
MN6PP: Mannose 6-phosphate phosphatase | H2O + D-Mannose 6-phosphate → D-Mannose + Phosphate | cytosol | - | WP_015393298.1 or WP_015394555.1 | -
HEX4: Hexokinase (D-mannose:ATP) | ATP + D-Mannose → ADP + H+ + D-Mannose 6-phosphate | cytosol | 2.7.1.7 | - | -
PPM: Phosphopentomutase | Alpha-D-Ribose 1-phosphate ⇌ Alpha-D-Ribose 5-phosphate | cytosol | 5.4.2, 5.4.2.2, 5.4.2.7 | WP_015394743.1 | -
R5PP: Ribose 5-phosphate phosphatase | H2O + Alpha-D-Ribose 5-phosphate → Phosphate + D-Ribose | cytosol | - | WP_015393298.1 or WP_015394555.1 | -
RBK: Ribokinase | ATP + D-Ribose → ADP + H+ + Alpha-D-Ribose 5-phosphate | cytosol | 2.7.1.15 | WP_015394041.1 | -
RMI: L-rhamnose isomerase | L-Rhamnose ⇌ L-Rhamnulose | cytosol | 5.3.1.14 | WP_015393890.1 | -
RMK: Rhamnulokinase | ATP + L-Rhamnulose → ADP + H+ + L-Rhamnulose 1-phosphate | cytosol | 2.7.1.5 | WP_015393891.1 | -
SUCR: Sucrose hydrolyzing enzyme | H2O + Sucrose → D-Fructose + D-Glucose | cytosol | 3.2.1.48 | WP_015391840.1 or WP_015395692.1 | -
TRE6PH: Trehalose-6-phosphate hydrolase | H2O + Alpha,alpha'-Trehalose 6-phosphate → D-Glucose 6-phosphate + D-Glucose | cytosol | 3.2.1.93 | WP_015392493.1 | -
XYLI1: Xylose isomerase | D-Xylose ⇌ D-Xylulose | cytosol | 5.3.1.5 | WP_015392438.1 | -
XYLK: Xylulokinase | ATP + D-Xylulose → ADP + H+ + D-Xylulose 5-phosphate | cytosol | 2.7.1.17 | WP_015392421.1 or WP_015392439.1 | -

Genes: WP_015390785.1, WP_015393352.1, WP_015391547.1, WP_015395426.1, WP_015392347.1, WP_015392348.1, WP_015395318.1, WP_015394823.1, WP_015393793.1, WP_015393306.1, WP_015393420.1, WP_015390430.1, WP_015394468.1, WP_015393307.1, WP_015394756.1, WP_015394417.1, WP_015391566.1, WP_015391619.1, WP_015391721.1, WP_015391748.1, WP_015392344.1, WP_015392502.1, WP_015392610.1, WP_015392938.1, WP_015393267.1, WP_015393948.1, WP_015395138.1, WP_015395200.1, WP_015395670.1, WP_026106446.1, WP_015390782.1, WP_015392953.1, WP_015394041.1, WP_015391740.1, WP_015393298.1, WP_015394555.1, WP_015395692.1, WP_015393415.1, WP_015391370.1, WP_015394882.1, WP_015394718.1, WP_015390918.1, WP_015394944.1, WP_015395228.1, WP_015391513.1, WP_015390910.1, WP_015394894.1, WP_015391867.1, WP_015395004.1, WP_015395691.1, WP_015395054.1, WP_015395059.1, WP_015394370.1, WP_015395399.1, WP_015390925.1, WP_015390931.1, WP_015394375.1, WP_015395423.1, WP_015393888.1, WP_015394203.1, WP_015392238.1, WP_015391183.1, WP_015394610.1, WP_015395402.1, WP_015394949.1, WP_015391840.1, WP_015395231.1, WP_015390469.1, WP_015395006.1, WP_015392585.1, WP_015392586.1, WP_015394801.1, WP_015394803.1, WP_015390809.1, WP_015395558.1, WP_015394065.1, WP_015394612.1, WP_015392616.1, WP_015394601.1, WP_015395206.1, WP_015392248.1, WP_015395168.1, WP_015391169.1, WP_015394630.1, WP_015393084.1, WP_015394743.1, WP_015391397.1, WP_015394752.1, WP_015394821.1, WP_015394412.1, WP_015394824.1, WP_017810390.1, WP_015393890.1, WP_015393891.1, WP_015393889.1, WP_015393421.1, WP_015392493.1, WP_015392063.1, WP_015394087.1, WP_015394719.1, WP_015395403.1, WP_015395407.1, WP_015395462.1, WP_015391752.1, WP_015394411.1, WP_015392438.1, WP_015392421.1, WP_015392439.1